A KEGG organism pathway
Organism: Metallosphaera tengchongensis (Prokaryotes > Archaea > Thermoproteota > Metallosphaera) (part 4 of 5)
The steps and any description are KEGG's general ones. This genome's genes are matched to them by orthology.

[Further reactions]
* 3-Oxostearoyl-[acp] <=> (3R)-3-Hydroxyoctadecanoyl-[acyl-carrier protein]. 3-Oxostearoyl-[acp] + NADPH + H+ <=> (3R)-3-Hydroxyoctadecanoyl-[acyl-carrier protein] + NADP+ (R07763, EC 1.1.1.100). Catalysed by 3-oxoacyl-[acyl-carrier protein] reductase: GWK48_00085, GWK48_02415, GWK48_04035, GWK48_10845.
* Octanoic acid <=> [Lipoyl-carrier protein E2]-N6-octanoyl-L-lysine. ATP + Octanoic acid + Lipoyl-carrier protein E2 <=> [Lipoyl-carrier protein E2]-N6-octanoyl-L-lysine + AMP + Diphosphate (R12429, EC 6.3.1.20). Catalysed by lipoate---protein ligase: GWK48_01015, GWK48_01120, GWK48_01400.
* Links beta-Carotene and Zeaxanthin. beta-Carotene + 4 Reduced ferredoxin + 2 H+ + 2 Oxygen <=> Zeaxanthin + 4 Oxidized ferredoxin + 2 H2O (R09747, EC 1.14.15.24). Catalysed by beta-carotene 3-hydroxylase: GWK48_09955.
* 3-Oxopropanoate <=> beta-Alanine. beta-Alanine + 2-Oxoglutarate <=> 3-Oxopropanoate + L-Glutamate (R00908, EC 2.6.1.19). Catalysed by 4-aminobutyrate aminotransferase: GWK48_06520.
* 2,5-Dichloro-4-oxohex-2-enedioate <=> 2,5-Dichloro-carboxymethylenebut-2-en-4-olide. 2,5-Dichloro-carboxymethylenebut-2-en-4-olide + H2O <=> 2,5-Dichloro-4-oxohex-2-enedioate (R06835, EC 3.1.1.45). Catalysed by carboxymethylenebutenolidase: GWK48_00280.
* L-Glutamate <=> L-Glutamine. L-Glutamine + H2O <=> L-Glutamate + Ammonia (R00256, EC 3.5.1.2, 6.3.5.5). Catalysed by carbamoyl-phosphate synthase large subunit: carB; carbamoyl-phosphate synthase small subunit: carA; phosphoribosylformylglycinamidine synthase subunit PurQ / glutaminase: purQ.
* 2-Oxoglutaramate <=> 2-Oxoglutarate. 2-Oxoglutaramate + H2O <=> 2-Oxoglutarate + Ammonia (R00269, EC 3.5.1.3). Catalysed by omega-amidase: GWK48_08005.
* L-Glutamate <=> (S)-1-Pyrroline-5-carboxylate. (S)-1-Pyrroline-5-carboxylate + NAD+ + 2 H2O <=> L-Glutamate + NADH + H+ (R00707, EC 1.2.1.88). Catalysed by 1-pyrroline-5-carboxylate dehydrogenase: GWK48_07090.
* 2-Oxoglutarate <=> L-Glutamate. L-Glutamate + NAD+ + H2O <=> 2-Oxoglutarate + Ammonia + NADH + H+ (R00243, EC 1.4.1.3). Catalysed by glutamate dehydrogenase (NAD(P)+): GWK48_04050.
* (4R)-4-Hydroxy-2-oxoglutarate <=> L-erythro-4-Hydroxyglutamate. L-erythro-4-Hydroxyglutamate + 2-Oxoglutarate <=> (4R)-4-Hydroxy-2-oxoglutarate + L-Glutamate (R05052, EC 2.6.1.1). Catalysed by aspartate aminotransferase: GWK48_02030.
* L-erythro-4-Hydroxyglutamate <=> L-1-Pyrroline-3-hydroxy-5-carboxylate. L-1-Pyrroline-3-hydroxy-5-carboxylate + NAD+ + 2 H2O <=> L-erythro-4-Hydroxyglutamate + NADH + H+ (R04444, EC 1.2.1.88). Catalysed by 1-pyrroline-5-carboxylate dehydrogenase: GWK48_07090.
* L-erythro-4-Hydroxyglutamate <=> L-1-Pyrroline-3-hydroxy-5-carboxylate. L-1-Pyrroline-3-hydroxy-5-carboxylate + NADP+ + 2 H2O <=> L-erythro-4-Hydroxyglutamate + NADPH + H+ (R04445, EC 1.2.1.88). Catalysed by 1-pyrroline-5-carboxylate dehydrogenase: GWK48_07090.
* L-erythro-4-Hydroxyglutamate <=> L-4-Hydroxyglutamate semialdehyde. L-erythro-4-Hydroxyglutamate + NADH + H+ <=> L-4-Hydroxyglutamate semialdehyde + NAD+ + H2O (R05051, EC 1.2.1.88). Catalysed by 1-pyrroline-5-carboxylate dehydrogenase: GWK48_07090.
* Glyoxylate <=> Glycolate. Glycolate + Acceptor <=> Glyoxylate + Reduced acceptor (R00476, EC 1.1.99.14). Catalysed by glycolate dehydrogenase FAD-linked subunit: GWK48_06945, GWK48_08135; glycolate dehydrogenase iron-sulfur subunit: GWK48_08140.
* Acetate <=> Acetyl-CoA. ATP + Acetate + CoA <=> ADP + Acetyl-CoA + Orthophosphate (R00229, EC 6.2.1.13). Catalysed by acetate---CoA ligase (ADP-forming): GWK48_03395.
* Acetate <=> Acetyl adenylate. ATP + Acetate <=> Diphosphate + Acetyl adenylate (R00316, EC 6.2.1.1). Catalysed by acetyl-CoA synthetase: GWK48_00405, acs, GWK48_06485, GWK48_09910.
* Acetyl adenylate <=> Acetyl-CoA. Acetyl adenylate + CoA <=> AMP + Acetyl-CoA (R00236, EC 6.2.1.1). Catalysed by acetyl-CoA synthetase: GWK48_00405, acs, GWK48_06485, GWK48_09910.
* Acetyl phosphate <=> Acetate. Acetyl phosphate + H2O <=> Acetate + Orthophosphate (R00317, EC 3.6.1.7). Catalysed by acylphosphatase: GWK48_02070.
* Pyruvate <=> Acetyl-CoA. Pyruvate + CoA + NAD+ <=> Acetyl-CoA + CO2 + NADH + H+ (R00209, EC 1.2.1.104). Catalysed by dihydrolipoyl dehydrogenase: GWK48_01355, GWK48_03675, GWK48_03870, GWK48_09815.
* L-Cysteate <=> 3-Sulfopyruvate. L-Cysteate + 2-Oxoglutarate <=> 3-Sulfopyruvate + L-Glutamate (R02433, EC 2.6.1.1). Catalysed by aspartate aminotransferase: GWK48_02030.
* Pyruvate <=> Mercaptopyruvate. Mercaptopyruvate + Thioredoxin <=> Hydrogen sulfide + Pyruvate + Thioredoxin disulfide (R03105, EC 2.8.1.2). Catalysed by thiosulfate/3-mercaptopyruvate sulfurtransferase: GWK48_07140.
* 3-Sulfinylpyruvate <=> 3-Sulfino-L-alanine. 3-Sulfino-L-alanine + 2-Oxoglutarate <=> 3-Sulfinylpyruvate + L-Glutamate (R02619, EC 2.6.1.1). Catalysed by aspartate aminotransferase: GWK48_02030.
* Mercaptopyruvate <=> L-Cysteine. L-Cysteine + 2-Oxoglutarate <=> Mercaptopyruvate + Glutamate (R00896, EC 2.6.1.1). Catalysed by aspartate aminotransferase: GWK48_02030.
* Phosphoenolpyruvate <=> Pyruvate. Nucleoside triphosphate + Pyruvate <=> NDP + Phosphoenolpyruvate (R02320, EC 2.7.1.40). Catalysed by pyruvate kinase: pyk.
* Glyoxylate <=> Glycolate. Glycolate + NAD+ <=> Glyoxylate + NADH + H+ (R00717, EC 1.1.1.26). Catalysed by glyoxylate reductase: GWK48_06435.
* 2-Oxoglutarate <=> Succinyl-CoA. 2-Oxoglutarate + CoA + NAD+ <=> Succinyl-CoA + CO2 + NADH + H+ (R08549, EC 1.2.1.105). Catalysed by dihydrolipoyl dehydrogenase: GWK48_01355, GWK48_03675, GWK48_03870, GWK48_09815.
* D-Glutamate <=> D-Glutamine. D-Glutamine + H2O <=> D-Glutamate + Ammonia (R01579, EC 3.5.1.2). Catalysed by phosphoribosylformylglycinamidine synthase subunit PurQ / glutaminase: purQ.
* 5'-Methylthioadenosine <=> 5'-S-Methyl-5'-thioinosine. 5'-Methylthioadenosine + H2O <=> 5'-S-Methyl-5'-thioinosine + Ammonia (R09660, EC 3.5.4.31). Catalysed by 5-methylthioadenosine/S-adenosylhomocysteine deaminase: GWK48_03915.
* 2-Methylpropanoyl-CoA <=> 2-Methylprop-2-enoyl-CoA. 2-Methylpropanoyl-CoA + Acceptor <=> 2-Methylprop-2-enoyl-CoA + Reduced acceptor (R02661, EC 1.3.8.1, 1.3.8.7). Catalysed by butyryl-CoA dehydrogenase: GWK48_04110; acyl-CoA dehydrogenase: GWK48_06515, GWK48_10825.
* 2-Methylprop-2-enoyl-CoA <=> (S)-3-Hydroxyisobutyryl-CoA. 2-Methylprop-2-enoyl-CoA + H2O <=> (S)-3-Hydroxyisobutyryl-CoA (R04224, EC 4.2.1.17). Catalysed by enoyl-CoA hydratase: GWK48_07185.
* (S)-3-Hydroxyisobutyrate <=> (S)-Methylmalonate semialdehyde. (S)-3-Hydroxyisobutyrate + NAD+ <=> (S)-Methylmalonate semialdehyde + NADH + H+ (R05066, EC 1.1.1.31). Catalysed by 3-hydroxyisobutyrate dehydrogenase: GWK48_02405.
* 4-Hydroxyphenylacetate <=> 3,4-Dihydroxyphenylacetate. 4-Hydroxyphenylacetate + Oxygen + NADH + H+ <=> 3,4-Dihydroxyphenylacetate + NAD+ + H2O (R02698, EC 1.14.14.9). Catalysed by 4-hydroxyphenylacetate 3-monooxygenase: GWK48_00105, GWK48_02510.
* Itaconate <=> Itaconyl-CoA. ATP + Itaconate + CoA <=> ADP + Orthophosphate + Itaconyl-CoA (R02404, EC 6.2.1.5). Catalysed by succinyl-CoA synthetase alpha subunit: sucD; succinyl-CoA synthetase beta subunit: GWK48_01550.
* Guanosine 3'-diphosphate 5'-triphosphate <=> Guanosine 3',5'-bis(diphosphate). Guanosine 3'-diphosphate 5'-triphosphate + H2O <=> Guanosine 3',5'-bis(diphosphate) + Orthophosphate (R03409, EC 3.6.1.11, 3.6.1.40). Catalysed by exopolyphosphatase / guanosine-5'-triphosphate,3'-diphosphate pyrophosphatase: GWK48_00210.
* GDP <=> GTP. GTP + Pyruvate <=> GDP + Phosphoenolpyruvate (R00430, EC 2.7.1.40). Catalysed by pyruvate kinase: pyk.
* GTP <=> 3',5'-Cyclic GMP. GTP <=> 3',5'-Cyclic GMP + Diphosphate (R00434, EC 4.6.1.1). Catalysed by adenylate cyclase, class 2: cyaB (GWK48_05165).
* 3',5'-Cyclic GMP <=> GMP. 3',5'-Cyclic GMP + H2O <=> GMP (R01234, EC 3.1.4.17). Catalysed by 3',5'-cyclic-nucleotide phosphodiesterase: GWK48_01245.
* Guanine <=> GMP. GMP + Diphosphate <=> Guanine + 5-Phospho-alpha-D-ribose 1-diphosphate (R01229, EC 2.4.2.8). Catalysed by hypoxanthine phosphoribosyltransferase: GWK48_02905.
* Xanthine <=> Xanthosine 5'-phosphate. Xanthosine 5'-phosphate + Diphosphate <=> Xanthine + 5-Phospho-alpha-D-ribose 1-diphosphate (R02142, EC 2.4.2.8). Catalysed by hypoxanthine phosphoribosyltransferase: GWK48_02905.
* dGTP <=> dGMP. dGTP + H2O <=> dGMP + Diphosphate (R01855, EC 3.6.1.-). Catalysed by XTP/dITP diphosphohydrolase: GWK48_04760.
* GTP <=> 2-Amino-5-formylamino-6-(5-phospho-D-ribosylamino)pyrimidin-4(3H)-one. GTP + 3 H2O <=> 2-Amino-5-formylamino-6-(5-phospho-D-ribosylamino)pyrimidin-4(3H)-one + 2 Orthophosphate (R07306, EC 3.5.4.29). Catalysed by GTP cyclohydrolase IIa: GWK48_04940.
* Folinic acid <=> 5,10-Methenyltetrahydrofolate. ATP + Folinic acid + H+ <=> ADP + Orthophosphate + 5,10-Methenyltetrahydrofolate (R02301, EC 6.3.3.2). Catalysed by 5-formyltetrahydrofolate cyclo-ligase: GWK48_07835.
* Methanethiol <=> Hydrogen sulfide. Methanethiol + Oxygen + H2O <=> Hydrogen sulfide + Formaldehyde + Hydrogen peroxide (R01851, EC 1.8.3.4). Catalysed by methanethiol oxidase: GWK48_09725.
* Thiosulfate <=> Sulfite. Thiosulfate + Cyanide ion <=> Sulfite + Thiocyanate (R01931, EC 2.8.1.1). Catalysed by thiosulfate/3-mercaptopyruvate sulfurtransferase: GWK48_07140.
* Adenylyl sulfate <=> P1,P4-Bis(5'-adenosyl)tetraphosphate. Adenylyl sulfate + ATP <=> Sulfate + P1,P4-Bis(5'-adenosyl)tetraphosphate (R01618, EC 2.7.7.53). Catalysed by ATP adenylyltransferase: GWK48_05145.
* P1,P4-Bis(5'-adenosyl)tetraphosphate <=> ADP. ADP + ATP <=> Orthophosphate + P1,P4-Bis(5'-adenosyl)tetraphosphate (R00126, EC 2.7.7.53). Catalysed by ATP adenylyltransferase: GWK48_05145.
* ATP <=> 3',5'-Cyclic AMP. ATP <=> 3',5'-Cyclic AMP + Diphosphate (R00089, EC 4.6.1.1). Catalysed by adenylate cyclase, class 2: cyaB.
* 3',5'-Cyclic AMP <=> AMP. 3',5'-Cyclic AMP + H2O <=> AMP (R00191, EC 3.1.4.17). Catalysed by 3',5'-cyclic-nucleotide phosphodiesterase: GWK48_01245.
* dATP <=> dADP. dATP + Pyruvate <=> dADP + Phosphoenolpyruvate (R01138, EC 2.7.1.40). Catalysed by pyruvate kinase: pyk.
* dADP <=> dAMP. ATP + dAMP <=> ADP + dADP (R01547, EC 2.7.4.3). Catalysed by adenylate kinase: GWK48_05725; adenylate kinase: GWK48_04535.
* Hydrogen sulfide <=> Sulfur. Hydrogen sulfide + NAD+ <=> Sulfur + NADH + H+ (R10419, EC 1.8.1.18). Catalysed by CoA-dependent NAD(P)H sulfur oxidoreductase: GWK48_04075.
* Hydrogen sulfide <=> Sulfur. Hydrogen sulfide + NADP+ <=> Sulfur + NADPH + H+ (R10438, EC 1.8.1.18). Catalysed by CoA-dependent NAD(P)H sulfur oxidoreductase: GWK48_04075.
* Cob(I)yrinate a,c diamide <=> Adenosyl cobyrinate a,c diamide. Cob(I)yrinate a,c diamide + ATP <=> Adenosyl cobyrinate a,c diamide + Triphosphate (R05220, EC 2.5.1.17). Catalysed by cob(I)alamin adenosyltransferase: GWK48_01570, GWK48_03195.
* IMP <=> Hypoxanthine. IMP + Diphosphate <=> Hypoxanthine + 5-Phospho-alpha-D-ribose 1-diphosphate (R01132, EC 2.4.2.8). Catalysed by hypoxanthine phosphoribosyltransferase: GWK48_02905.
* 2-Oxobutanoate <=> Propanoyl-CoA. 2 Oxidized ferredoxin + 2-Oxobutanoate + CoA <=> 2 Reduced ferredoxin + Propanoyl-CoA + CO2 + 2 H+ (R01199, EC 1.2.7.1). Catalysed by pyruvate ferredoxin oxidoreductase alpha subunit: GWK48_06690, GWK48_07320; pyruvate ferredoxin oxidoreductase beta subunit: GWK48_06695, GWK48_07325, GWK48_07880; pyruvate ferredoxin oxidoreductase delta subunit: GWK48_06685, GWK48_07315, GWK48_07890; pyruvate ferredoxin oxidoreductase gamma subunit: GWK48_06680, GWK48_07895.
* (S)-3-Methyl-2-oxopentanoic acid <=> (S)-2-Methylbutanoyl-CoA. (S)-3-Methyl-2-oxopentanoic acid + CoA + 2 Oxidized ferredoxin <=> (S)-2-Methylbutanoyl-CoA + CO2 + 2 Reduced ferredoxin + H+ (R08567, EC 1.2.7.7). Catalysed by 2-oxoisovalerate ferredoxin oxidoreductase alpha subunit: GWK48_07885.
* D-Fructose 1-phosphate <=> Glycerone phosphate. D-Fructose 1-phosphate <=> Glycerone phosphate + D-Glyceraldehyde (R02568, EC 4.1.2.13). Catalysed by fructose 1,6-bisphosphate aldolase/phosphatase: GWK48_05370; fructose-bisphosphate aldolase, class I: GWK48_06330.
* alpha-D-Glucose <=> beta-D-Glucose (R01602, EC 5.1.3.3). Catalysed by aldose 1-epimerase: GWK48_00960.
* alpha-D-Glucose <=> Dextrin. Dextrin + H2O <=> D-Glucose + Dextrin (R01791, EC 3.2.1.3). Catalysed by glucoamylase: GWK48_00285.
* Cytidine <=> Uridine. Cytidine + H2O <=> Uridine + Ammonia (R01878, EC 3.5.4.5). Catalysed by cytidine deaminase: cdd (GWK48_05060).
* CDP <=> CMP. ATP + CMP <=> ADP + CDP (R00512, EC 2.7.4.25). Catalysed by CMP/dCMP kinase: GWK48_05740.
* dCTP <=> dUTP. dCTP + H2O <=> dUTP + Ammonia (R02325, EC 3.5.4.13). Catalysed by dCTP deaminase: dcd (GWK48_00735), GWK48_06010.
* dUDP <=> dUMP. ATP + dUMP <=> ADP + dUDP (R02098, EC 2.7.4.9). Catalysed by dTMP kinase: GWK48_00200, tmk.
* L-Serine <=> 5,10-Methylenetetrahydromethanopterin. L-Serine + 5,6,7,8-Tetrahydromethanopterin <=> 5,10-Methylenetetrahydromethanopterin + Glycine + H2O (R09099, EC 2.1.2.1). Catalysed by glycine hydroxymethyltransferase: GWK48_01845.
* Protoporphyrin <=> Magnesium protoporphyrin. ATP + Protoporphyrin + Magnesium cation + H2O <=> ADP + Orthophosphate + Magnesium protoporphyrin + 2 H+ (R03877, EC 6.6.1.1). Catalysed by magnesium chelatase subunit D: GWK48_04115.
* Heme <=> Heme O. Heme + H2O + trans,trans-Farnesyl diphosphate <=> Heme O + Diphosphate (R07411, EC 2.5.1.141). Catalysed by heme o synthase: GWK48_03835.
* Hydroxyproline <=> L-1-Pyrroline-3-hydroxy-5-carboxylate. Hydroxyproline + NAD+ <=> L-1-Pyrroline-3-hydroxy-5-carboxylate + NADH + H+ (R03291, EC 1.5.1.2). Catalysed by pyrroline-5-carboxylate reductase: GWK48_00190.
* Hydroxyproline <=> L-1-Pyrroline-3-hydroxy-5-carboxylate. Hydroxyproline + NADP+ <=> L-1-Pyrroline-3-hydroxy-5-carboxylate + NADPH + H+ (R03293, EC 1.5.1.2). Catalysed by pyrroline-5-carboxylate reductase: GWK48_00190.
* alpha-D-Ribose 1-phosphate <=> D-Ribose 5-phosphate (R01057, EC 5.4.2.2). Catalysed by phosphomannomutase / phosphoglucomutase: glmM.
* UMP <=> Uracil. UMP + Diphosphate <=> Uracil + 5-Phospho-alpha-D-ribose 1-diphosphate (R00966, EC 2.4.2.9). Catalysed by uracil phosphoribosyltransferase: upp (GWK48_05055).
* Riboflavin <=> FMN. CTP + Riboflavin <=> CDP + FMN (R08574, EC 2.7.1.161). Catalysed by riboflavin kinase, archaea type: GWK48_02300.
* Thiamin diphosphate <=> Thiamin triphosphate. Thiamin diphosphate + ADP <=> Thiamin triphosphate + AMP (R11319, EC 2.7.4.3). Catalysed by adenylate kinase: GWK48_05725.
* Inositol 1-phosphate <=> myo-Inositol. Inositol 1-phosphate + H2O <=> myo-Inositol + Orthophosphate (R01185, EC 3.1.3.25). Catalysed by myo-inositol-1(or 4)-monophosphatase: GWK48_09210.
* Links Menaquinol and Menaquinone. 2 Menaquinol + Oxygen + n H+ <=> 2 Menaquinone + 2 H2O + n H+ (R09492, EC 7.1.1.5). Catalysed by cytochrome aa3-600 menaquinol oxidase subunit II: GWK48_07710.
* Menaquinone <=> Menaquinol. Menaquinone + H+ + NADH <=> Menaquinol + NAD+ (R02964, EC 1.6.5.2). Catalysed by NAD(P)H dehydrogenase (quinone): wrbA (GWK48_06990).
* 2-Polyprenyl-6-methoxy-1,4-benzoquinone <=> 2-Polyprenyl-3-methyl-6-methoxy-1,4-benzoquinone. 2-Polyprenyl-6-methoxy-1,4-benzoquinone + S-Adenosyl-L-methionine <=> 2-Polyprenyl-3-methyl-6-methoxy-1,4-benzoquinone + S-Adenosyl-L-homocysteine (R08774). Catalysed by demethylmenaquinone methyltransferase / 2-methoxy-6-polyprenyl-1,4-benzoquinol methylase: GWK48_10185.
* Sucrose <=> D-Glucose + D-Fructose. Sucrose + H2O <=> D-Fructose + D-Glucose (R00801, EC 3.2.1.20). Catalysed by alpha-glucosidase: GWK48_00185.
* D-Glucose + ADP-glucose <=> alpha,alpha-Trehalose. ADP-glucose + D-Glucose <=> alpha,alpha-Trehalose + ADP (R08946, EC 2.4.1.245). Catalysed by trehalose synthase: GWK48_06110.
* UDP-glucose <=> alpha,alpha-Trehalose. UDP-glucose + D-Glucose <=> alpha,alpha-Trehalose + UDP (R11306, EC 2.4.1.245). Catalysed by trehalose synthase: GWK48_06110.
* O-Succinyl-L-homoserine <=> 2-Oxobutanoate. O-Succinyl-L-homoserine + H2O <=> 2-Oxobutanoate + Succinate + Ammonia (R00999, EC 2.5.1.48). Catalysed by cystathionine gamma-synthase: GWK48_09000.
* O-Succinyl-L-homoserine <=> L-Homocysteine. O-Succinyl-L-homoserine + Hydrogen sulfide <=> L-Homocysteine + Succinate (R01288, EC 2.5.1.48). Catalysed by cystathionine gamma-synthase: GWK48_09000.
* Phenylacetyl-CoA <=> Phenylacetic acid. Phenylacetyl-CoA + H2O <=> Phenylacetic acid + CoA (R09840, EC 3.1.2.-). Catalysed by acyl-CoA thioesterase: GWK48_09870.
* Formylanthranilate <=> Anthranilate. Formylanthranilate + H2O <=> Formate + Anthranilate (R00988, EC 3.5.1.9). Catalysed by arylformamidase: GWK48_00475.
* Nicotinate D-ribonucleotide <=> Nicotinate. Nicotinate D-ribonucleotide + Diphosphate + ADP + Orthophosphate <=> Nicotinate + 5-Phospho-alpha-D-ribose 1-diphosphate + ATP + H2O + H+ (R01724, EC 6.3.4.21). Catalysed by nicotinate phosphoribosyltransferase: GWK48_01720.
* NAD+ <=> NADP+. ATP + NAD+ <=> ADP + NADP+ (R00104, EC 2.7.1.23). Catalysed by NAD+ kinase: GWK48_08480.
* dGDP <=> dGTP. dGTP + Pyruvate <=> dGDP + Phosphoenolpyruvate (R01858, EC 2.7.1.40). Catalysed by pyruvate kinase: pyk.
* dCDP <=> dCMP. ATP + dCMP <=> ADP + dCDP (R01665, EC 2.7.4.25). Catalysed by CMP/dCMP kinase: GWK48_05740.
* 4-Methyl-2-oxopentanoate <=> 3-Methylbutanoyl-CoA. 4-Methyl-2-oxopentanoate + CoA + 2 Oxidized ferredoxin <=> 3-Methylbutanoyl-CoA + CO2 + 2 Reduced ferredoxin + H+ (R08566, EC 1.2.7.7). Catalysed by 2-oxoisovalerate ferredoxin oxidoreductase alpha subunit: GWK48_07885.
* Formate <=> CO2. Formate + NAD+ <=> H+ + CO2 + NADH (R00519, EC 1.17.1.9). Catalysed by formate dehydrogenase major subunit: fdhF (GWK48_00510).
* L-Citrulline <=> L-Arginine. L-Arginine + H2O <=> L-Citrulline + Ammonia (R00552, EC 3.5.3.6). Catalysed by arginine deiminase: GWK48_10130.
* Indole <=> L-Tryptophan. L-Serine + Indole <=> L-Tryptophan + H2O (R00674, EC 4.2.1.20). Catalysed by tryptophan synthase alpha chain: GWK48_02060; tryptophan synthase beta chain: GWK48_02065.
* D-Glucono-1,5-lactone <=> D-Glucose. D-Glucose + NADP+ <=> D-Glucono-1,5-lactone + NADPH + H+ (R07147, EC 1.1.1.359). Catalysed by aldose 1-dehydrogenase [NAD(P)+]: GWK48_00425.
* O-Phospho-L-serine <=> L-Serine. ADP + L-Serine <=> AMP + O-Phospho-L-serine (R12342, EC 2.7.1.226). Catalysed by L-serine kinase (ADP): GWK48_04230.
* Thiamine <=> 5-(2-Hydroxyethyl)-4-methylthiazole + 4-Amino-5-hydroxymethyl-2-methylpyrimidine. Thiamine + H2O <=> 4-Amino-5-hydroxymethyl-2-methylpyrimidine + 5-(2-Hydroxyethyl)-4-methylthiazole + H+ (R02133, EC 3.5.99.2). Catalysed by thiaminase (transcriptional activator TenA): tenA (GWK48_00570).
* 4-Amino-5-aminomethyl-2-methylpyrimidine <=> 4-Amino-5-hydroxymethyl-2-methylpyrimidine. 4-Amino-5-aminomethyl-2-methylpyrimidine + H2O <=> 4-Amino-5-hydroxymethyl-2-methylpyrimidine + Ammonia (R09993, EC 3.5.99.2). Catalysed by thiaminase (transcriptional activator TenA): tenA.
* Biotin <=> Biotinyl-5'-AMP. ATP + Biotin <=> Diphosphate + Biotinyl-5'-AMP (R01074, EC 6.3.4.15). Catalysed by BirA family transcriptional regulator, biotin operon repressor / biotin---[acetyl-CoA-carboxylase] ligase: GWK48_03875.
* Biotinyl-5'-AMP <=> Holo-[carboxylase]. Biotinyl-5'-AMP + Apo-[carboxylase] <=> AMP + Holo-[carboxylase] (R05145, EC 6.3.4.15). Catalysed by BirA family transcriptional regulator, biotin operon repressor / biotin---[acetyl-CoA-carboxylase] ligase: GWK48_03875.
* Urea <=> HCO3-. Urea + 2 H2O <=> HCO3- + 2 Ammonia (R13420, EC 3.5.1.5). Catalysed by urease subunit alpha: ureC (GWK48_10065); urease subunit gamma/beta: GWK48_10060.
* HCO3- <=> CO2. HCO3- + H+ <=> CO2 + H2O (R10092, EC 4.2.1.1). Catalysed by carbonic anhydrase: GWK48_07370.
* Starch <=> alpha-D-Glucose. Starch + H2O <=> D-Glucose + Starch (R01790, EC 3.2.1.3). Catalysed by glucoamylase: GWK48_00285.
* Starch <=> Dextrin. Starch <=> Dextrin + Maltose (R02112, EC 3.2.1.1). Catalysed by alpha-amylase: GWK48_03500.
* Maltodextrin <=> Maltose. Maltodextrin + H2O <=> Maltose (R11262, EC 3.2.1.1). Catalysed by alpha-amylase: GWK48_03500.
* Maltose <=> D-Glucose. Maltose + H2O <=> 2 D-Glucose (R00028, EC 3.2.1.20). Catalysed by alpha-glucosidase: GWK48_00185.
* S-Adenosyl-L-homocysteine <=> S-Inosyl-L-homocysteine. S-Adenosyl-L-homocysteine + H2O <=> S-Inosyl-L-homocysteine + Ammonia (R00193, EC 3.5.4.28). Catalysed by 5-methylthioadenosine/S-adenosylhomocysteine deaminase: GWK48_03915.
* 4a-Hydroxytetrahydrobiopterin <=> Dihydrobiopterin. 4a-Hydroxytetrahydrobiopterin <=> Dihydrobiopterin + H2O (R04734, EC 4.2.1.96). Catalysed by 4a-hydroxytetrahydrobiopterin dehydratase: GWK48_08865.
* (2R)-3-Sulfolactate <=> Pyruvate. (2R)-3-Sulfolactate <=> Pyruvate + HSO3- (R07633, EC 4.4.1.24). Catalysed by (2R)-sulfolactate sulfo-lyase subunit alpha: GWK48_07245; (2R)-sulfolactate sulfo-lyase subunit beta: GWK48_07250.
* Reduced FMN <=> Prenylated FMNH2. Dimethylallyl phosphate + Reduced FMN <=> Prenylated FMNH2 + Orthophosphate (R11225, EC 2.5.1.129). Catalysed by flavin prenyltransferase: GWK48_04730.
* Molybdoenzyme molybdenum cofactor <=> Guanylyl molybdenum cofactor. Molybdoenzyme molybdenum cofactor + GTP <=> Guanylyl molybdenum cofactor + Diphosphate (R11581, EC 2.7.7.77). Catalysed by molybdenum cofactor guanylyltransferase: GWK48_03925.
* Molybdoenzyme molybdenum cofactor <=> Cytidylyl molybdenum cofactor. Molybdoenzyme molybdenum cofactor + CTP <=> Cytidylyl molybdenum cofactor + Diphosphate (R11582, EC 2.7.7.76). Catalysed by molybdenum cofactor cytidylyltransferase: GWK48_09325.
* Propanoate <=> Propanoyl-CoA. ATP + Propanoate + CoA <=> ADP + Orthophosphate + Propanoyl-CoA (R00920, EC 6.2.1.13). Catalysed by acetate---CoA ligase (ADP-forming): GWK48_03395.
* Propanoate <=> Propanoyl-CoA. ATP + Propanoate + CoA <=> AMP + Diphosphate + Propanoyl-CoA (R00925, EC 6.2.1.1). Catalysed by acetyl-CoA synthetase: GWK48_00405, acs, GWK48_06485, GWK48_09910.
* myo-Inositol 4-phosphate <=> myo-Inositol. myo-Inositol 4-phosphate + H2O <=> myo-Inositol + Orthophosphate (R01186, EC 3.1.3.25). Catalysed by myo-inositol-1(or 4)-monophosphatase: GWK48_09210.
* 5-Hydroxy-N-formylkynurenine <=> 5-Hydroxykynurenine. 5-Hydroxy-N-formylkynurenine + H2O <=> 5-Hydroxykynurenine + Formate (R04911, EC 3.5.1.9). Catalysed by arylformamidase: GWK48_00475.
* Creatinine <=> Creatine. Creatinine + H2O <=> Creatine (R01884, EC 3.5.2.10). Catalysed by creatinine amidohydrolase: GWK48_03420.
* N-Methylhydantoin <=> N-Carbamoylsarcosine. ATP + N-Methylhydantoin + 2 H2O <=> ADP + Orthophosphate + N-Carbamoylsarcosine (R03187, EC 3.5.2.14). Catalysed by N-methylhydantoinase A: GWK48_09800; N-methylhydantoinase B: GWK48_09795.
* L-Glutamate 5-semialdehyde <=> L-Glutamate. L-Glutamate 5-semialdehyde + NAD+ + H2O <=> L-Glutamate + NADH + H+ (R00245, EC 1.2.1.88). Catalysed by 1-pyrroline-5-carboxylate dehydrogenase: GWK48_07090.
* sn-Glycerol 3-phosphate <=> Glycerone phosphate. sn-Glycerol 3-phosphate + FAD <=> Glycerone phosphate + FADH2 (R00848, EC 1.1.5.3). Catalysed by glycerol-3-phosphate dehydrogenase subunit C: GWK48_06615.
* [Glycine cleavage system H]-N6-octanoyl-L-lysine <=> Dihydrolipoylprotein (R12691). Catalysed by lipoyl synthase: GWK48_01115, GWK48_01395; lipoyl synthase: GWK48_01110, GWK48_01390.
* D-Glucose 6-phosphate <=> D-Fructose 6-phosphate (R00771, EC 5.3.1.9). Catalysed by glucose/mannose-6-phosphate isomerase: GWK48_02715.
* D-Glucose 6-phosphate <=> 1D-myo-Inositol 3-phosphate (R07324, EC 5.5.1.4). Catalysed by myo-inositol-1-phosphate synthase: GWK48_02075, GWK48_03020.
* Glutathione <=> Cys-Gly. Glutathione + H2O <=> Cys-Gly + L-Glutamate (R00494, EC 3.4.19.13). Catalysed by gamma-glutamyltranspeptidase / glutathione hydrolase: GWK48_06375.
* Cys-Gly <=> Glycine + L-Cysteine. Cys-Gly + H2O <=> L-Cysteine + Glycine (R00899, EC 3.4.11.2). Catalysed by aminopeptidase N: GWK48_06655.
* Glutathione <=> (5-L-Glutamyl)-L-amino acid. Glutathione + L-Amino acid <=> Cys-Gly + (5-L-Glutamyl)-L-amino acid (R01262, EC 2.3.2.2). Catalysed by gamma-glutamyltranspeptidase / glutathione hydrolase: GWK48_06375.
* R-S-Glutathione <=> R-S-Cysteinylglycine. R-S-Glutathione + H2O <=> R-S-Cysteinylglycine + L-Glutamate (R03916, EC 2.3.2.2). Catalysed by gamma-glutamyltranspeptidase / glutathione hydrolase: GWK48_06375.
* R-S-Cysteinylglycine <=> S-Substituted L-cysteine. R-S-Cysteinylglycine + H2O <=> S-Substituted L-cysteine + Glycine (R04951, EC 3.4.11.2). Catalysed by aminopeptidase N: GWK48_06655.
* L-Asparagine <=> L-Aspartate. L-Asparagine + H2O <=> L-Aspartate + Ammonia (R00485, EC 3.5.1.1). Catalysed by L-asparaginase / beta-aspartyl-peptidase: GWK48_08940.
* ITP <=> IDP. ITP + H2O <=> IDP + Orthophosphate (R00719, EC 3.6.1.73). Catalysed by inosine/xanthosine triphosphatase: yjjX (GWK48_08540).
* ITP <=> IMP. ITP + H2O <=> IMP + Diphosphate (R00720, EC 3.6.1.66). Catalysed by XTP/dITP diphosphohydrolase: GWK48_04760.
* ITP <=> IDP. ATP + IDP <=> ADP + ITP (R00722, EC 2.7.4.6). Catalysed by nucleoside-diphosphate kinase: ndk.
* D-Sorbitol <=> D-Fructose. D-Sorbitol + NAD+ <=> D-Fructose + NADH + H+ (R00875, EC 1.1.1.14). Catalysed by L-iditol 2-dehydrogenase: GWK48_06160.
* D-Ribose <=> D-Ribose 5-phosphate. ATP + D-Ribose <=> ADP + D-Ribose 5-phosphate (R01051, EC 2.7.1.15). Catalysed by ribokinase: GWK48_05820, GWK48_09405.
* ADP-ribose <=> D-Ribose 5-phosphate. ADP-ribose + H2O <=> AMP + D-Ribose 5-phosphate (R01054, EC 3.6.1.13, 3.6.1.-). Catalysed by ADP-ribose diphosphatase: GWK48_08335.
* 2-Oxosuccinamate <=> Oxaloacetate. 2-Oxosuccinamate + H2O <=> Oxaloacetate + Ammonia (R00348, EC 3.5.1.3). Catalysed by omega-amidase: GWK48_08005.
* Cob(I)alamin <=> Cobamide coenzyme. ATP + Cob(I)alamin <=> Triphosphate + Cobamide coenzyme (R01492, EC 2.5.1.17). Catalysed by cob(I)alamin adenosyltransferase: GWK48_01570, GWK48_03195.
* (R)-S-Lactoylglutathione <=> (R)-Lactate. (R)-S-Lactoylglutathione + H2O <=> Glutathione + (R)-Lactate (R01736, EC 3.1.2.6). Catalysed by hydroxyacylglutathione hydrolase: GWK48_07080.
* O-Acetyl-L-homoserine <=> L-Homocysteine. O-Acetyl-L-homoserine + Thiosulfate + Thioredoxin + H+ <=> L-Homocysteine + Sulfite + Thioredoxin disulfide + Acetate (R02026). Catalysed by cystathionine gamma-synthase: GWK48_09000.
* Nicotinamide D-ribonucleotide <=> NAD+. ATP + Nicotinamide D-ribonucleotide <=> Diphosphate + NAD+ (R00137, EC 2.7.7.1). Catalysed by nicotinamide-nucleotide adenylyltransferase: GWK48_05175.
* Deoxycytidine <=> Deoxyuridine. Deoxycytidine + H2O <=> Deoxyuridine + Ammonia (R02485, EC 3.5.4.5). Catalysed by cytidine deaminase: cdd.
* beta-D-Fructose 6-phosphate <=> alpha-D-Glucose 6-phosphate. alpha-D-Glucose 6-phosphate <=> beta-D-Fructose 6-phosphate (R02740, EC 5.3.1.9). Catalysed by glucose/mannose-6-phosphate isomerase: GWK48_02715.
* 2-Deoxy-D-ribose 5-phosphate <=> Deoxyribose. 2-Deoxy-D-ribose 5-phosphate + ADP <=> Deoxyribose + ATP (R02750, EC 2.7.1.15). Catalysed by ribokinase: GWK48_05820, GWK48_09405.
* 3-Oxoacyl-[acyl-carrier protein] <=> (3R)-3-Hydroxyacyl-[acyl-carrier protein]. (3R)-3-Hydroxyacyl-[acyl-carrier protein] + NADP+ <=> 3-Oxoacyl-[acyl-carrier protein] + NADPH + H+ (R02767, EC 1.1.1.100). Catalysed by 3-oxoacyl-[acyl-carrier protein] reductase: GWK48_00085, GWK48_02415, GWK48_04035, GWK48_10845.
* XTP <=> Xanthosine 5'-phosphate. XTP + H2O <=> Xanthosine 5'-phosphate + Diphosphate (R02720, EC 3.6.1.66). Catalysed by XTP/dITP diphosphohydrolase: GWK48_04760.
* Vinylacetyl-CoA <=> Crotonoyl-CoA (R03031, EC 5.3.3.3). Catalysed by 4-hydroxybutyryl-CoA dehydratase / vinylacetyl-CoA-Delta-isomerase: GWK48_00525, GWK48_10830.
* O-Acetyl-L-homoserine <=> L-Cystathionine. O-Acetyl-L-homoserine + L-Cysteine <=> L-Cystathionine + Acetate (R03217, EC 2.5.1.48). Catalysed by cystathionine gamma-synthase: GWK48_09000.
* 3-Hydroxyphenylacetate <=> 3,4-Dihydroxyphenylacetate. 3-Hydroxyphenylacetate + Oxygen + NADH + H+ <=> 3,4-Dihydroxyphenylacetate + NAD+ + H2O (R03299, EC 1.14.14.9). Catalysed by 4-hydroxyphenylacetate 3-monooxygenase: GWK48_00105, GWK48_02510.
* Carbamate <=> Carbamoyl phosphate. ATP + Carbamate <=> ADP + Carbamoyl phosphate (R01395, EC 6.3.5.5). Catalysed by carbamoyl-phosphate synthase large subunit: carB; carbamoyl-phosphate synthase small subunit: carA.
* L-Selenocysteine <=> L-Alanine + Hydrogen selenide. L-Selenocysteine + Reduced acceptor <=> Hydrogen selenide + L-Alanine + Acceptor (R03599, EC 4.4.1.16). Catalysed by cysteine desulfurase / selenocysteine lyase: GWK48_08465.
* Phylloquinone <=> Phylloquinol. Phylloquinone + NADH + H+ <=> Phylloquinol + NAD+ (R03816, EC 1.6.5.2). Catalysed by NAD(P)H dehydrogenase (quinone): wrbA.
* Glutaminyl-tRNA <=> L-Glutamyl-tRNA(Gln). Glutaminyl-tRNA + L-Glutamate + Orthophosphate + ADP <=> L-Glutamyl-tRNA(Gln) + L-Glutamine + ATP + H2O (R03905, EC 6.3.5.7). Catalysed by aspartyl-tRNA(Asn)/glutamyl-tRNA(Gln) amidotransferase subunit A: gatA (GWK48_02310), GWK48_08665; aspartyl-tRNA(Asn)/glutamyl-tRNA(Gln) amidotransferase subunit B: gatB (GWK48_05065); aspartyl-tRNA(Asn)/glutamyl-tRNA(Gln) amidotransferase subunit C: gatC (GWK48_02315); glutamyl-tRNA(Gln) amidotransferase subunit E: gatE (GWK48_02210); glutamyl-tRNA(Gln) amidotransferase subunit D: gatD (GWK48_02215).
* 2-Hydroxyglutarate <=> 2-Hydroxyglutaryl-CoA. Acetyl-CoA + 2-Hydroxyglutarate <=> Acetate + 2-Hydroxyglutaryl-CoA (R04000, EC 2.8.3.12). Catalysed by glutaconate CoA-transferase, subunit A: GWK48_00925; glutaconate CoA-transferase, subunit B: GWK48_00920.
* 3-Hydroxyisovaleryl-CoA <=> 3-Methylcrotonyl-CoA. 3-Hydroxyisovaleryl-CoA <=> 3-Methylcrotonyl-CoA + H2O (R04137, EC 4.2.1.17). Catalysed by enoyl-CoA hydratase: GWK48_07185.
* (2S,3S)-3-Hydroxy-2-methylbutanoyl-CoA <=> 2-Methylbut-2-enoyl-CoA. (2S,3S)-3-Hydroxy-2-methylbutanoyl-CoA <=> 2-Methylbut-2-enoyl-CoA + H2O (R04204, EC 4.2.1.17). Catalysed by enoyl-CoA hydratase: GWK48_07185.
* 2-Methylbut-2-enoyl-CoA <=> (S)-2-Methylbutanoyl-CoA. (S)-2-Methylbutanoyl-CoA + Acceptor <=> 2-Methylbut-2-enoyl-CoA + Reduced acceptor (R03172, EC 1.3.8.1, 1.3.8.7). Catalysed by butyryl-CoA dehydrogenase: GWK48_04110; acyl-CoA dehydrogenase: GWK48_06515, GWK48_10825.
* Phenylpropanoate <=> cis-3-(Carboxy-ethyl)-3,5-cyclo-hexadiene-1,2-diol. Phenylpropanoate + Oxygen + NADH + H+ <=> cis-3-(Carboxy-ethyl)-3,5-cyclo-hexadiene-1,2-diol + NAD+ (R06782, EC 1.14.12.19). Catalysed by 3-phenylpropionate/trans-cinnamate dioxygenase ferredoxin reductase component: GWK48_09685.
* L-Selenocysteine <=> L-Selenocystathionine. O-Phosphorylhomoserine + L-Selenocysteine <=> L-Selenocystathionine + Orthophosphate (R04944, EC 2.5.1.48). Catalysed by cystathionine gamma-synthase: GWK48_09000.
* Selenohomocysteine <=> L-Selenomethionine. Selenohomocysteine + 5-Methyltetrahydropteroyltri-L-glutamate <=> L-Selenomethionine + Tetrahydropteroyltri-L-glutamate (R09365, EC 2.1.1.14). Catalysed by 5-methyltetrahydropteroyltriglutamate--homocysteine methyltransferase: GWK48_04870, GWK48_04875.
* L-Selenomethionine <=> Selenomethionyl-tRNA(Met). ATP + L-Selenomethionine + tRNA(Met) <=> AMP + Diphosphate + Selenomethionyl-tRNA(Met) (R04773, EC 6.1.1.10). Catalysed by methionyl-tRNA synthetase: GWK48_03065.
* L-Selenocysteine <=> L-Selenocystathionine. O-Succinyl-L-homoserine + L-Selenocysteine <=> L-Selenocystathionine + Succinate (R04946, EC 2.5.1.48). Catalysed by cystathionine gamma-synthase: GWK48_09000.
* Chloroacetic acid <=> Glycolate. Chloroacetic acid + H2O <=> Glycolate + Hydrochloric acid (R05287, EC 3.8.1.2). Catalysed by 2-haloacid dehalogenase: GWK48_09915.
* cis-2-Chloro-4-carboxymethylenebut-2-en-1,4-olide <=> 2-Chloromaleylacetate. cis-2-Chloro-4-carboxymethylenebut-2-en-1,4-olide + H2O <=> 2-Chloromaleylacetate (R05511, EC 3.1.1.45). Catalysed by carboxymethylenebutenolidase: GWK48_00280.
* Cobalt-precorrin 3 <=> Cobalt-precorrin 4. Cobalt-precorrin 3 + S-Adenosyl-L-methionine <=> Cobalt-precorrin 4 + S-Adenosyl-L-homocysteine (R05809, EC 2.1.1.131). Catalysed by precorrin-3B C17-methyltransferase / cobalt-factor III methyltransferase: GWK48_04135.
* (R)-Lipoate <=> Lipoyl-AMP. ATP + (R)-Lipoate <=> Diphosphate + Lipoyl-AMP (R07770, EC 6.3.1.20). Catalysed by lipoate---protein ligase: GWK48_01015, GWK48_01120, GWK48_01400.
* 4-Fluoromuconolactone <=> 2-Maleylacetate. 4-Fluoromuconolactone + H2O <=> 2-Maleylacetate + Hydrofluoric acid (R08121, EC 3.1.1.45). Catalysed by carboxymethylenebutenolidase: GWK48_00280.
* Propan-2-ol <=> Acetone. Propan-2-ol + NAD+ <=> Acetone + NADH + H+ (R10703, EC 1.1.1.-). Catalysed by NAD+-dependent secondary alcohol dehydrogenase Adh1: GWK48_09385.
* (R)-Lipoate <=> Enzyme N6-(lipoyl)lysine. ATP + (R)-Lipoate + [Lipoyl-carrier protein]-L-lysine <=> Protein N6-(lipoyl)lysine + AMP + Diphosphate (R11143, EC 6.3.1.20). Catalysed by lipoate---protein ligase: GWK48_01015, GWK48_01120, GWK48_01400.
* (R)-Lipoate <=> Lipoylprotein. ATP + (R)-Lipoate + Glycine cleavage system H <=> Lipoylprotein + AMP + Diphosphate (R12433, EC 6.3.1.20). Catalysed by lipoate---protein ligase: GWK48_01015, GWK48_01120, GWK48_01400.
* Dihydrolipoate <=> Dihydrolipoyl-AMP. ATP + Dihydrolipoate <=> Dihydrolipoyl-AMP + Diphosphate (R12434). Catalysed by lipoate---protein ligase: GWK48_01015, GWK48_01120, GWK48_01400.

[Other genes on the map]
* GWK48_10030: plasma-membrane proton-efflux P-type ATPase [K01535; EC 7.1.2.1]
* GWK48_04780: hypothetical protein [K02107]
* GWK48_03085: ATP synthase subunit A [K02117; EC 7.1.2.2, 7.2.2.1]
* GWK48_03090: V-type ATP synthase subunit B [K02118]
* GWK48_03095: V-type ATP synthase subunit D [K02120]
* GWK48_03080: hypothetical protein [K02121]
* GWK48_03075: V-type ATP synthase subunit F [K02122]
* GWK48_03070: V-type ATP synthase subunit I [K02123]
* GWK48_03100: V-type ATP synthase subunit K [K02124]
* GWK48_06725: quinol oxidase [K02275; EC 7.1.1.9]
* GWK48_07105: quinol oxidase [K16936; EC 1.8.5.2]
* GWK48_07055: DoxX family membrane protein [K16937; EC 1.8.5.2]
* GWK48_07110: DoxX family membrane protein [K16937; EC 1.8.5.2]
* GWK48_06600: cytochrome bc complex cytochrome b subunit [K24008]

Name of this pathway: Metabolic pathways - Metallosphaera tengchongensis
KEGG pathway mten01100
